Reactions with no subsystem in Sideroxydans lithotrophicus (strain ES-1) (part 1 of 4)
Subsystem of Path2Models BMID000000140387, a genome-scale metabolic model of Sideroxydans lithotrophicus (strain ES-1). It holds 619 reactions and 409 genes.

1. Cystathionine L-homocysteine-lyase (deaminating) (MNXR14767_i), EC 4.4.1.8
   H2O + cystathionine <-> homocysteine zwitterion + NH4(+) + pyruvate  (intracellular)
   Genes: Slit_1781

2. MNXR37222_i, EC 2.5.1.61
   4 H(+) + H2O + 4 porphobilinogen(1-) <-> 4 H(+) + 4 NH4(+) + hydroxymethylbilane  (intracellular)
   Genes: MetaCyc_GH9F_269_MONOMER

3. MNXR32575_i, EC 4.2.1.75
   H2O + uroporphyrinogen III(8-) <-> hydroxymethylbilane  (intracellular)
   Genes: MetaCyc_GH9F_270_MONOMER

4. L-glutamate:ferredoxin oxidoreductase (deaminating) (MNXR61343_i), EC 1.4.7.1
   3 H(+) + NH4(+) + 2 reduced ferredoxin + 2-oxoglutarate <-> 2 oxidized ferredoxin + H2O + L-glutamate  (intracellular)
   Genes: MetaCyc_GH9F_115_MONOMER

5. hydrogen:ferredoxin oxidoreductase (MNXR56779_i), EC 1.12.7.2, 1.12.99.-
   2 H(+) + reduced ferredoxin <-> oxidized ferredoxin + H2  (intracellular)
   Genes: MetaCyc_GH9F_2612_MONOMER

6. hydrogen:NAD+, ferredoxin oxidoreductase (MNXR57497_i), EC 1.12.1.4
   5 H(+) + NADH(2-) + 2 reduced ferredoxin <-> 2 oxidized ferredoxin + NAD(+) + 2 H2  (intracellular)
   Genes: MetaCyc_GH9F_2612_MONOMER

7. Hydrogen:NAD+ oxidoreductase (MNXR56781_i), EC 1.12.1.2, 1.8.1.15
   H(+) + NADH(2-) <-> NAD(+) + H2  (intracellular)
   Genes: Slit_1608 or Slit_1609 or Slit_1610 or MetaCyc_GH9F_2612_MONOMER

8. hydrogen:NADP+ oxidoreductase (MNXR56780_i), EC 1.12.1.2, 1.12.1.3
   H(+) + NADPH <-> NADP(+) + H2  (intracellular)
   Genes: MetaCyc_GH9F_2612_MONOMER

9. MNXR62576_i
   2 H(+) + a reduced hydrogenase 3 <-> an oxidized hydrogenase 3 + H2  (intracellular)
   Genes: MetaCyc_GH9F_2612_MONOMER

10. MNXR22038_i
   H(+) + a reduced hydrogenase 3 + CO(2) <-> an oxidized hydrogenase 3 + formate  (intracellular)

11. GTP 7,8-8,9-dihydrolase (MNXR2834_i), EC 3.5.4.16
   H2O + GTP <-> H(+) + formate + 7,8-dihydroneopterin 3'-triphosphate(4-)  (intracellular)
   Genes: MetaCyc_GH9F_719_MONOMER

12. glycinamide ribonucleotide transformylase (MNXR2552_i), EC 2.1.2.-
   H(+) + N(2)-formyl-N(1)-(5-phospho-D-ribosyl)glycinamide(2-) + ADP + phosphate <-> ATP + formate + N(1)-(5-phospho-D-ribosyl)glycinamide(1-)  (intracellular)
   Genes: MetaCyc_GH9F_958_MONOMER or MetaCyc_GH9F_1473_MONOMER

13. MNXR57577_i, EC 4.1.99.17
   3 H(+) + 5'-deoxyadenosine + formate + L-methionine zwitterion + 4-amino-2-methyl-5-phosphonatomethylpyrimidine(2-) + carbon monoxide <-> S-adenosyl-L-methionine + 5-amino-1-(5-phosphonato-D-ribosyl)imidazol-3-ium  (intracellular)
   Genes: MetaCyc_GH9F_2969_MONOMER

14. MNXR62389_i, EC 2.1.1.197
   S-adenosyl-L-homocysteine + malonyl-CoA methyl ester <-> S-adenosyl-L-methionine + malonyl-CoA  (intracellular)

15. MNXR63788_i, EC 2.3.1.41
   H(+) + a palmitoyl-[acp] + malonyl-CoA <-> a 3-oxo-stearoyl-[acp] + CoA + CO(2)  (intracellular)
   Genes: MetaCyc_GH9F_358_MONOMER or MetaCyc_GH9F_364_MONOMER or MetaCyc_GH9F_456_MONOMER or MetaCyc_GH9F_1558_MONOMER

16. MNXR23932_i, EC 1.1.1.100
   H(+) + a 3-oxo-stearoyl-[acp] + NADPH <-> a (R)-3-hydroxystearoyl-[acp] + NADP(+)  (intracellular)
   Genes: MetaCyc_GH9F_1560_MONOMER

17. MNXR23933_i, EC 4.2.1.59
   a trans-octadec-2-enoyl-[acp] + H2O <-> a (R)-3-hydroxystearoyl-[acp]  (intracellular)

18. MNXR64040_i, EC 1.1.1.100
   H(+) + a cis,cis-delta7,19-3-oxo-C38:2-[acp] + NADPH <-> a cis,cis-delta7,19-3-hydroxyC38:2-[acp] + NADP(+)  (intracellular)
   Genes: MetaCyc_GH9F_1560_MONOMER

19. MNXR21510_i, EC 1.1.1.100
   H(+) + a 3-oxo-pimelyl-[acp] methyl ester + NADPH <-> a 3R-hydroxypimelyl-[acp] methyl ester + NADP(+)  (intracellular)
   Genes: MetaCyc_GH9F_1560_MONOMER

20. MNXR21511_i, EC 4.2.1.59
   a 3R-hydroxypimelyl-[acp] methyl ester <-> an enoylpimelyl-[acp] methyl ester + H2O  (intracellular)

21. MNXR21512_i, EC 1.3.1.10
   H(+) + an enoylpimelyl-[acp] methyl ester + NADPH <-> a pimelyl-[acp] methyl ester + NADP(+)  (intracellular)

22. MNXR21513_i, EC 3.1.1.85
   H(+) + a pimelyl-[acp] + methanol <-> a pimelyl-[acp] methyl ester + H2O  (intracellular)
   Genes: MetaCyc_GH9F_2638_MONOMER

23. MNXR64091_i, EC 1.1.1.100
   H(+) + a cis,cis-delta19,31-3-oxo-C50:2-[acp] + NADPH <-> a cis,cis-delta19,31-3-hydroxyC50:2-[acp] + NADP(+)  (intracellular)
   Genes: MetaCyc_GH9F_1560_MONOMER

24. MNXR24442_i, EC 1.1.1.100
   NADPH + a 3-oxo-behenoyl-[acp] <-> NADP(+) + a (R)-3-hydroxybehenoyl-[acp]  (intracellular)
   Genes: MetaCyc_GH9F_1560_MONOMER

25. MNXR24505_i, EC 4.2.1.-
   H2O + a trans-docos-2-enoyl-[acp] <-> a (R)-3-hydroxybehenoyl-[acp]  (intracellular)

26. MNXR64024_i, EC 1.1.1.100
   H(+) + a cis,cis-delta5,23-3-oxo-C42:2-[acp] + NADPH <-> a cis,cis-delta5,23-3-hydroxyC42:2-[acp] + NADP(+)  (intracellular)
   Genes: MetaCyc_GH9F_1560_MONOMER

27. MNXR64017_i, EC 1.1.1.100
   H(+) + a cis,cis-delta15,33-3-oxo-C52:2-[acp] + NADPH <-> a cis,cis-delta15,33-3-hydroxy C52:2-[acp] + NADP(+)  (intracellular)
   Genes: MetaCyc_GH9F_1560_MONOMER

28. MNXR64080_i, EC 1.1.1.100
   H(+) + a cis-delta5-3-oxo-C24:1-[acp] + NADPH <-> a cis-delta5-3-hydroxyC24:1-[acp] + NADP(+)  (intracellular)
   Genes: MetaCyc_GH9F_1560_MONOMER

29. MNXR64056_i, EC 1.1.1.100
   H(+) + a cis,cis-delta7,25-3-oxo-C44:2-[acp] + NADPH <-> a cis,cis-delta7,25-3-hydroxyC44:2-[acp] + NADP(+)  (intracellular)
   Genes: MetaCyc_GH9F_1560_MONOMER

30. MNXR62742_i, EC 1.1.1.100
   H(+) + NADPH + a 3-oxo-docosapentaenoyl [acp] <-> NADP(+) + 3R-hydroxy-docosapentaenoyl [acp]  (intracellular)
   Genes: MetaCyc_GH9F_1560_MONOMER

31. MNXR20969_i, EC 1.1.1.100
   H(+) + a 3-oxo-cis-Δ9-hexadecenoyl-[acp] + NADPH <-> a 3R-hydroxy cis Δ9-hexadecenoyl-[acp] + NADP(+)  (intracellular)
   Genes: MetaCyc_GH9F_1560_MONOMER

32. MNXR20970_i, EC 4.2.1.59
   a 3R-hydroxy cis Δ9-hexadecenoyl-[acp] <-> a trans-Δ3-cis-Δ9-hexadecenoyl-[acp] + H2O  (intracellular)

33. MNXR20971_i, EC 1.3.1.10
   H(+) + a trans-Δ3-cis-Δ9-hexadecenoyl-[acp] + NADPH <-> NADP(+) + a palmitoleoyl-[acp]  (intracellular)

34. MNXR37224_i, EC 2.3.1.-
   (KDO)2-(palmitoleoyl)-lipid IVA + holo-[acyl-carrier protein] <-> a palmitoleoyl-[acp] + (KDO)2-lipid IVA  (intracellular)

35. MNXR37888_i, EC 3.1.2.14
   H2O + a palmitoleoyl-[acp] <-> H(+) + holo-[acyl-carrier protein] + palmitoleate  (intracellular)

36. MNXR63989_i, EC 2.3.1.181
   an octanoyl-[acp] + lipoylprotein <-> a [lipoyl-carrier protein] N6-octanoyl-L-lysine + holo-[acyl-carrier protein]  (intracellular)
   Genes: MetaCyc_GH9F_735_MONOMER

37. MNXR63990_i, EC 2.8.1.8
   2 5'-deoxyadenosine + 2 L-methionine zwitterion + a [lipoyl-carrier protein] N6-lipoyl-L-lysine <-> 2 S-adenosyl-L-methionine + a [lipoyl-carrier protein] N6-octanoyl-L-lysine + 2 hydrogen sulfide  (intracellular)
   Genes: MetaCyc_GH9F_2361_MONOMER

38. MNXR62756_i, EC 2.3.1.-
   a [glycine-cleavage complex H protein] N6-octanoyl-L-lysine + lipoylprotein <-> a [lipoyl-carrier protein] N6-octanoyl-L-lysine + glycine cleavage system lipoyl carrier  (intracellular)

39. MNXR63877_i
   ATP + octanoate + lipoylprotein <-> diphosphate(3-) + AMP + a [lipoyl-carrier protein] N6-octanoyl-L-lysine  (intracellular)

40. MNXR21418_i, EC 2.7.7.80
   a carboxy-adenylated small subunit of molybdopterin synthase + diphosphate(3-) <-> a small subunit of molybdopterin synthase + ATP  (intracellular)

41. MNXR63500_i, EC 2.8.1.12
   2 a small subunit of molybdopterin synthase + molybdopterin(3-) <-> 2 a thiocarboxylated small subunit of molybdopterin synthase + precursor Z + H2O  (intracellular)
   Genes: MetaCyc_GH9F_2717_MONOMER

42. MNXR22178_i, EC 2.8.1.11
   a carboxy-adenylated small subunit of molybdopterin synthase + an [L-cysteine desulfurase]-S-sulfanyl-L-cysteine <-> a thiocarboxylated small subunit of molybdopterin synthase + AMP + an L-cysteine desulfurase  (intracellular)

43. MNXR22265_i
   AMP + an L-cysteine desulfurase + a thiocarboxy-adenylated-[ThiS-Protein] <-> an [L-cysteine desulfurase]-S-sulfanyl-L-cysteine + a carboxy-adenylated-[ThiS sulfur-carrier protein]  (intracellular)

44. MNXR24160_i, EC 2.8.1.7
   L-cysteine zwitterion + an L-cysteine desulfurase <-> L-alanine zwitterion + an [L-cysteine desulfurase]-S-sulfanyl-L-cysteine  (intracellular)
   Genes: MetaCyc_GH9F_822_MONOMER or MetaCyc_GH9F_2302_MONOMER

45. MNXR49618_i
   an L-cysteine desulfurase + S-sulfanyl-[acceptor] <-> an [L-cysteine desulfurase]-S-sulfanyl-L-cysteine + a sulfur acceptor  (intracellular)
   Genes: MetaCyc_GH9F_822_MONOMER or MetaCyc_GH9F_2302_MONOMER

46. MNXR62633_i, EC 2.8.1.7
   H(+) + L-cysteine zwitterion + a sulfur acceptor <-> L-alanine zwitterion + S-sulfanyl-[acceptor]  (intracellular)
   Genes: MetaCyc_GH9F_822_MONOMER or MetaCyc_GH9F_2302_MONOMER

47. MNXR49040_i, EC 2.8.1.6
   H(+) + biotin + 2 5'-deoxyadenosine + 2 L-methionine zwitterion + an unsulfurated sulfur acceptor <-> dethiobiotin(1-) + 2 S-adenosyl-L-methionine + S-sulfanyl-[acceptor]  (intracellular)
   Genes: MetaCyc_GH9F_2640_MONOMER

48. MNXR49860_i, EC 2.8.1.-
   H(+) + S-adenosyl-L-homocysteine + 5'-deoxyadenosine + L-methionine zwitterion + an unsulfurated sulfur acceptor + 2-methylthio-N-6-isopentyl adenosine-37 tRNA <-> 2 S-adenosyl-L-methionine + N-6-isopentyl adenosine-37 tRNA + S-sulfanyl-[acceptor]  (intracellular)
   Genes: MetaCyc_GH9F_468_MONOMER or MetaCyc_GH9F_1879_MONOMER

49. MNXR36762_i, EC 2.1.1.201
   H(+) + 5-methoxy-2-methyl-3-octaprenylhydroquinone + S-adenosyl-L-homocysteine <-> S-adenosyl-L-methionine + 6-methoxy-2-octaprenylhydroquinone  (intracellular)
   Genes: MetaCyc_GH9F_3023_MONOMER

50. MNXR36761_i, EC 1.14.13.-
   H2O + NADP(+) + 6-methoxy-2-octaprenylhydroquinone <-> H(+) + 2-methoxy-6-(all-trans-octaprenyl)phenol + dioxygen + NADPH  (intracellular)
   Genes: MetaCyc_GH9F_49_MONOMER

51. MNXR61914_i, EC 1.9.3.1
   2 H2O + 4 ferricytochrome c <-> 4 a reduced c-type cytochrome + dioxygen  (intracellular)
   Genes: MetaCyc_GH9F_421_MONOMER or MetaCyc_GH9F_423_MONOMER or MetaCyc_GH9F_1141_MONOMER or MetaCyc_GH9F_2705_MONOMER or MetaCyc_GH9F_2710_MONOMER or MetaCyc_GH9F_420_MONOMER or MetaCyc_GH9F_2706_MONOMER

52. MNXR63084_i
   a reduced c-type cytochrome + an oxidized cytochrome c554 <-> a reduced cytochrome c554 + ferricytochrome c  (intracellular)

53. MNXR61449_i, EC 1.10.2.2
   2 a reduced c-type cytochrome + L-glutamine residue <-> an ubiquinol + 2 ferricytochrome c  (intracellular)
   Genes: MetaCyc_GH9F_130_MONOMER

54. MNXR62045_i, EC 1.6.5.3
   5 H(+) + NADH(2-) + L-glutamine residue <-> 4 H(+) + an ubiquinol + NAD(+)  (intracellular)
   Genes: MetaCyc_GH9F_1088_MONOMER or MetaCyc_GH9F_1097_MONOMER or MetaCyc_GH9F_1098_MONOMER or MetaCyc_GH9F_1100_MONOMER or MetaCyc_GH9F_1101_MONOMER or MetaCyc_GH9F_1643_MONOMER or MetaCyc_GH9F_2609_MONOMER or MetaCyc_GH9F_2610_MONOMER

55. MNXR63948_i, EC 1.3.5.2, 1.3.99.11
   (S)-dihydroorotate + L-glutamine residue <-> an ubiquinol + orotate  (intracellular)
   Genes: MetaCyc_GH9F_2436_MONOMER

56. MNXR61961_i, EC 1.1.5.2
   beta-D-glucose + L-glutamine residue <-> an ubiquinol + D-glucono-1,5-lactone  (intracellular)

57. MNXR62587_i, EC 1.10.3.10, 1.10.3.11
   5 H(+) + 2 H2O + 2 L-glutamine residue <-> 5 H(+) + 2 an ubiquinol + dioxygen  (intracellular)
   Genes: MetaCyc_GH9F_1168_MONOMER or MetaCyc_GH9F_1169_MONOMER

58. MNXR63906_i, EC 1.10.3.-
   4 H(+) + 2 H2O + 2 L-glutamine residue <-> 4 H(+) + 2 an ubiquinol + dioxygen  (intracellular)
   Genes: MetaCyc_GH9F_1168_MONOMER or MetaCyc_GH9F_1169_MONOMER

59. MNXR21696_i, EC 2.1.1.64
   H(+) + an ubiquinol + S-adenosyl-L-homocysteine <-> S-adenosyl-L-methionine + a demethylated ubiquinol  (intracellular)
   Genes: MetaCyc_GH9F_2113_MONOMER

60. S-adenosyl-L-methionine:uroporphyrinogen-III C-methyltransferase (MNXR5475_i), EC 2.1.1.107
   H(+) + S-adenosyl-L-homocysteine + precorrin-1(8-) <-> S-adenosyl-L-methionine + uroporphyrinogen III(8-)  (intracellular)

61. MNXR5286_i, EC 2.1.1.107
   H(+) + 2 S-adenosyl-L-homocysteine + precorrin-2(7-) <-> 2 S-adenosyl-L-methionine + uroporphyrinogen III(8-)  (intracellular)
   Genes: MetaCyc_GH9F_1723_MONOMER or MetaCyc_GH9F_1740_MONOMER or MetaCyc_GH9F_2463_MONOMER

62. MNXR24845_i, EC 2.1.1.33
   S-adenosyl-L-homocysteine + N7-methylguanine46 in tRNA <-> guanine46 in tRNA + S-adenosyl-L-methionine  (intracellular)
   Genes: MetaCyc_GH9F_416_MONOMER

63. MNXR57578_i, EC 4.1.99.19
   2 H(+) + 2-iminoacetate + 5'-deoxyadenosine + L-methionine zwitterion + 4-methylphenol + an oxidized electron acceptor <-> S-adenosyl-L-methionine + AH2 + L-tyrosine zwitterion  (intracellular)

64. succinate:acceptor oxidoreductase (MNXR56677_i), EC 1.3.99.1
   AH2 + fumarate(2-) <-> succinate(2-) + an oxidized electron acceptor  (intracellular)
   Genes: Slit_1838 or Slit_1839 or Slit_1840 or Slit_1841

65. MNXR62088_i
   (O(3)S.S.SO(3))(2-) + AH2 + HSO(3)(-) <-> trioxidosulfanidosulfate(1-) + 2 HSO(3)(-) + an oxidized electron acceptor  (intracellular)

66. MNXR62055_i, EC 1.14.-.-
   H2O + 3-demethylubiquinol-8 + an oxidized electron acceptor <-> 5-methoxy-2-methyl-3-octaprenylhydroquinone + AH2 + dioxygen  (intracellular)
   Genes: MetaCyc_GH9F_292_MONOMER

67. MNXR62680_i, EC 1.3.99.-
   AH2 + (2E)-3-[(3aS,4S,5R,7aS)-5-hydroxy-7a-methyl-1-oxo-octahydro-1H-inden-4-yl]prop-2-enoyl-CoA <-> 5-hydroxy-3-[(3aS,4S,5R,7aS)-7a-methyl-1,5-dioxo-octahydro-1H-inden-4-yl]propanoyl-CoA + an oxidized electron acceptor  (intracellular)

68. MNXR22342_i, EC 1.1.1.145
   H(+) + NADPH + 3-[(3aS,4S,7aS)-7a-methyl-1,5-dioxo-octahydro-1H-inden-4-yl]propanoyl-CoA <-> 5-hydroxy-3-[(3aS,4S,5R,7aS)-7a-methyl-1,5-dioxo-octahydro-1H-inden-4-yl]propanoyl-CoA + NADP(+)  (intracellular)

69. MNXR23864_i, EC 1.1.1.100
   H(+) + NADPH + a 3-oxo-hexanoyl-[acp] <-> an (R)-3-hydroxyhexanoyl-[acp] + NADP(+)  (intracellular)
   Genes: MetaCyc_GH9F_1560_MONOMER

70. MNXR23865_i, EC 4.2.1.59
   H2O + a trans hex-2-enoyl-[acp] <-> an (R)-3-hydroxyhexanoyl-[acp]  (intracellular)

71. MNXR64086_i, EC 1.1.1.100
   H(+) + a cis-delta17-3-oxo-C36:1-[acp] + NADPH <-> a cis-delta17-3-hydroxyC36:1-[acp] + NADP(+)  (intracellular)
   Genes: MetaCyc_GH9F_1560_MONOMER

72. MNXR21508_i, EC 1.3.1.10
   H(+) + an enoylglutaryl-[acp] methyl ester + NADPH <-> a glutaryl-[acp] methyl ester + NADP(+)  (intracellular)

73. MNXR37413_i, EC 2.3.1.41
   a 3-oxo-pimelyl-[acp] methyl ester + CO(2) + holo-[acyl-carrier protein] <-> a glutaryl-[acp] methyl ester + a malonyl-[acp]  (intracellular)
   Genes: MetaCyc_GH9F_1558_MONOMER

74. MNXR64084_i, EC 2.3.1.41
   a cis-delta15-C34:1-[acp] + a malonyl-[acp] <-> a cis-delta17-3-oxo-C36:1-[acp] + CO(2) + holo-[acyl-carrier protein]  (intracellular)
   Genes: MetaCyc_GH9F_1558_MONOMER

75. MNXR62757_i, EC 2.3.1.181
   holo-[acyl-carrier protein] + a [glycine-cleavage complex H protein] N6-octanoyl-L-lysine <-> an octanoyl-[acp] + glycine cleavage system lipoyl carrier  (intracellular)
   Genes: MetaCyc_GH9F_735_MONOMER

76. MNXR63794_i, EC 2.3.1.41
   H(+) + an octanoyl-[acp] + malonyl-CoA <-> CoA + CO(2) + a 3-oxo-decanoyl-[acp]  (intracellular)
   Genes: MetaCyc_GH9F_358_MONOMER or MetaCyc_GH9F_364_MONOMER or MetaCyc_GH9F_456_MONOMER or MetaCyc_GH9F_1558_MONOMER

77. MNXR37882_i, EC 2.3.1.41
   CO(2) + a 3-oxo-decanoyl-[acp] + holo-[acyl-carrier protein] <-> an octanoyl-[acp] + a malonyl-[acp]  (intracellular)

78. MNXR23950_i, EC 1.3.1.9
   H(+) + NADH(2-) + a trans oct-2-enoyl-[acp] <-> an octanoyl-[acp] + NAD(+)  (intracellular)

79. pyruvate:NAD+ 2-oxidoreductase (CoA-acetylating) (MNXR4132_i), EC 1.2.1.-, 1.2.1.51, 1.2.4.1, 1.8.1.4, 2.3.1.12
   CoA + pyruvate + NAD(+) <-> NADH(2-) + CO(2) + acetyl-CoA(4-)  (intracellular)
   Genes: Slit_2507 or Slit_2746 or Slit_2747 or MetaCyc_GH9F_2800_MONOMER

80. Acetyl-CoA:carbon-dioxide ligase (ADP-forming) (MNXR48676_i), EC 6.4.1.2
   acetyl-CoA(4-) + Carboxybiotin-carboxyl-carrier protein <-> malonyl-CoA(5-) + Holo-[carboxylase]  (intracellular)
   Genes: Slit_1405 or Slit_2113 or Slit_2854 or Slit_2856

81. biotin-carboxyl-carrier-protein:carbon-dioxide ligase (ADP-forming) (MNXR48675_i), EC 6.3.4.14
   ATP + bicarbonate + Holo-[carboxylase] <-> Carboxybiotin-carboxyl-carrier protein + ADP + phosphate  (intracellular)
   Genes: Slit_2856 or Slit_1405 or Slit_2113 or Slit_2854

82. MNXR63950_i, EC 2.3.1.16, 2.3.1.n11
   CoA + 3-oxo-5,6-dehydrosuberyl-CoA <-> acetyl-CoA(4-) + 2,3-dehydroadipyl-CoA  (intracellular)
   Genes: MetaCyc_GH9F_1889_MONOMER

83. MNXR63951_i, EC 4.2.1.17
   H2O + 2,3-dehydroadipyl-CoA <-> 3-hydroxyadipyl-CoA  (intracellular)
   Genes: MetaCyc_GH9F_1308_MONOMER

84. MNXR55229_i
   3 H(+) + acetyl-CoA(4-) + 3-hydroxyadipyl-CoA <-> CoA + 2-[(1R,6S)-1,6-dihydroxycyclohexa-2,4-dien-1-yl]acetyl-coA + 2 H2O  (intracellular)
   Genes: MetaCyc_GH9F_1308_MONOMER

85. MNXR63213_i, EC 2.3.1.174
   CoA + 3-oxoadipyl-CoA(5-) <-> acetyl-CoA(4-) + succinyl-CoA  (intracellular)
   Genes: MetaCyc_GH9F_1889_MONOMER

86. MNXR64187_i, EC 6.2.1.5
   ADP + phosphate + succinyl-CoA <-> CoA + succinate(2-) + ATP  (intracellular)
   Genes: MetaCyc_GH9F_539_MONOMER or MetaCyc_GH9F_538_MONOMER

87. MNXR52112_i, EC 1.3.5.4
   succinate(2-) + a menaquinone <-> a menaquinol + fumarate(2-)  (intracellular)
   Genes: MetaCyc_GH9F_1878_MONOMER

88. MNXR52452_i, EC 1.1.5.4
   a menaquinol + oxaloacetate <-> a menaquinone + (S)-malate  (intracellular)

89. MNXR63934_i, EC 1.3.5.3
   protoporphyrinogen(2-) + 3 a menaquinone <-> 3 a menaquinol + Protoporphyrin  (intracellular)

90. MNXR62553_i, EC 1.7.5.2
   H2O + dinitrogen oxide + a menaquinone <-> 2 nitric oxide + a menaquinol  (intracellular)
   Genes: MetaCyc_GH9F_1140_MONOMER

91. MNXR52426_i, EC 1.7.5.1
   2 H(+) + nitrite + H2O + a menaquinone <-> 2 H(+) + nitrate + a menaquinol  (intracellular)
   Genes: MetaCyc_GH9F_1713_MONOMER

92. MNXR63898_i, EC 1.12.99.6
   2 H(+) + H2 + a menaquinone <-> 2 H(+) + a menaquinol  (intracellular)
   Genes: MetaCyc_GH9F_1644_MONOMER or MetaCyc_GH9F_1650_MONOMER or MetaCyc_GH9F_2612_MONOMER or MetaCyc_GH9F_1654_MONOMER

93. MNXR63940_i, EC 1.7.99.4
   nitrite + H2O + L-glutamine residue <-> an ubiquinol + nitrate  (intracellular)
   Genes: MetaCyc_GH9F_1713_MONOMER

94. MNXR63912_i, EC 1.6.5.3, 1.6.5.9
   H(+) + NADH(2-) + L-glutamine residue <-> an ubiquinol + NAD(+)  (intracellular)
   Genes: MetaCyc_GH9F_1088_MONOMER or MetaCyc_GH9F_1097_MONOMER

95. MNXR64189_i, EC 1.3.5.1
   succinate(2-) + L-glutamine residue <-> an ubiquinol + fumarate(2-)  (intracellular)
   Genes: MetaCyc_GH9F_1878_MONOMER or MetaCyc_GH9F_1880_MONOMER or MetaCyc_GH9F_1877_MONOMER

96. MNXR63900_i, EC 1.1.5.3
   L-glutamine residue + sn-glycerol 3-phosphate(2-) <-> an ubiquinol + glycerone phosphate  (intracellular)
   Genes: MetaCyc_GH9F_2509_MONOMER

97. MNXR22505_i, EC 4.3.2.1
   L-canavanine + fumarate(2-) <-> canavaninosuccinate  (intracellular)
   Genes: MetaCyc_GH9F_260_MONOMER

98. MNXR20784_i, EC 6.3.4.5
   H(+) + canavaninosuccinate + diphosphate(3-) + AMP <-> O-ureidohomoserine + ATP + L-aspartate(1-)  (intracellular)
   Genes: MetaCyc_GH9F_1039_MONOMER

99. 2-Oxoglutarate dehydrogenase complex (MNXR595_i), EC 1.2.1.52, 1.2.4.2, 1.8.1.4, 2.3.1.61
   CoA + 2-oxoglutarate + NAD(+) <-> NADH(2-) + CO(2) + succinyl-CoA(5-)  (intracellular)
   Genes: Slit_1834 or Slit_1835 or Slit_2507

100. 2-oxoglutarate:[dihydrolipoyllysine-residue succinyltransferase]-lipoyllysine 2-oxidoreductase (decarboxylating, acceptor-succinylating) (MNXR48458_i), EC 1.2.4.2
   2 H(+) + 2-oxoglutarate + Enzyme N6-(lipoyl)lysine <-> CO(2) + [Dihydrolipoyllysine-residue succinyltransferase] S-succinyldihydrolipoyllysine  (intracellular)
   Genes: Slit_1834 or Slit_1835 or Slit_2507

101. RXN-13158.c (MNXR5662_i), EC 1.1.1.85
   NAD(+) + (2R,3S)-3-isopropylmalate(2-) <-> NADH(2-) + CO(2) + 4-methyl-2-oxopentanoate  (intracellular)
   Genes: Slit_2122 or MetaCyc_GH9F_2168_MONOMER

102. MNXR37315_i, EC 2.3.1.41
   a 3-oxo-cis-Δ7-tetradecenoyl-[acp] + CO(2) + holo-[acyl-carrier protein] <-> a cis-Δ5-dodecenoyl-[acp] + a malonyl-[acp]  (intracellular)
   Genes: MetaCyc_GH9F_358_MONOMER or MetaCyc_GH9F_364_MONOMER or MetaCyc_GH9F_456_MONOMER or MetaCyc_GH9F_1558_MONOMER

103. MNXR24132_i, EC 1.3.1.10
   H(+) + a trans-Δ3-cis-Δ5-dodecenoyl-[acp] + NADPH <-> a cis-Δ5-dodecenoyl-[acp] + NADP(+)  (intracellular)

104. MNXR62733_i, EC 1.1.1.100
   H(+) + NADPH + 3-oxo-eicosatrienoyl-CoA <-> NADP(+) + 3-hydroxy-eicosatrienoyl-CoA  (intracellular)
   Genes: MetaCyc_GH9F_1560_MONOMER

105. MNXR23861_i, EC 1.1.1.100
   H(+) + NADPH + an acetoacetyl-[acp] <-> NADP(+) + a (R)-3-hydroxybutanoyl-[acp]  (intracellular)
   Genes: MetaCyc_GH9F_1560_MONOMER

106. MNXR20006_i, EC 4.2.1.59
   H2O + a crotonyl-[acp] <-> a (R)-3-hydroxybutanoyl-[acp]  (intracellular)

107. MNXR64075_i, EC 1.1.1.100
   H(+) + a cis,cis-delta11,23-3-oxo-C42:2-[acp] + NADPH <-> a cis,cis-delta11,23-3-hydroxyC42:2-[acp] + NADP(+)  (intracellular)
   Genes: MetaCyc_GH9F_1560_MONOMER

108. MNXR23874_i, EC 1.1.1.100
   H(+) + NADPH + a 3-oxo-dodecanoyl-[acp] <-> a (R)-3-hydroxydodecanoyl-[acp] + NADP(+)  (intracellular)
   Genes: MetaCyc_GH9F_1560_MONOMER

109. MNXR23875_i, EC 4.2.1.59
   H2O + a trans dodec-2-enoyl-[acp] <-> a (R)-3-hydroxydodecanoyl-[acp]  (intracellular)

110. MNXR64058_i, EC 1.1.1.100
   H(+) + a cis,cis-delta5,17-3-oxo-C36:2-[acp] + NADPH <-> a cis,cis-delta5,17-3-hydroxyC36:2[acp] + NADP(+)  (intracellular)
   Genes: MetaCyc_GH9F_1560_MONOMER

111. MNXR64025_i, EC 1.1.1.100
   H(+) + a cis,cis-delta17,35-3-oxo-C54:2-[acp] + NADPH <-> a cis,cis-delta17,35-3-hydroxyC54:2-[acp] + NADP(+)  (intracellular)
   Genes: MetaCyc_GH9F_1560_MONOMER

112. MNXR23871_i, EC 1.1.1.100
   H(+) + NADPH + a 3-oxo-decanoyl-[acp] <-> NADP(+) + an (R)-3-hydroxydecanoyl-[acp]  (intracellular)
   Genes: MetaCyc_GH9F_1560_MONOMER

113. MNXR20342_i, EC 4.2.1.59
   H2O + a trans-Δ2-decenoyl-[acp] <-> an (R)-3-hydroxydecanoyl-[acp]  (intracellular)

114. MNXR64037_i, EC 1.1.1.100
   H(+) + a cis,cis-delta9,21-3-oxo-C40:2-[acp] + NADPH <-> a cis,cis-delta9,21-3-hydroxyC40:2-[acp] + NADP(+)  (intracellular)
   Genes: MetaCyc_GH9F_1560_MONOMER

115. MNXR23868_i, EC 1.1.1.100
   H(+) + NADPH + a 3-oxo-octanoyl-[acp] <-> a (R)-3-hydroxyoctanoyl-[acp] + NADP(+)  (intracellular)
   Genes: MetaCyc_GH9F_1560_MONOMER

116. MNXR20007_i, EC 4.2.1.59
   H2O + a trans oct-2-enoyl-[acp] <-> a (R)-3-hydroxyoctanoyl-[acp]  (intracellular)

117. MNXR64011_i, EC 1.1.1.100
   H(+) + a cis,cis-delta13,31-3-oxo-C50:2-[acp] + NADPH <-> a cis,cis-delta13,31-3-hydroxy C50:2-[acp] + NADP(+)  (intracellular)
   Genes: MetaCyc_GH9F_1560_MONOMER

118. MNXR24130_i, EC 1.1.1.100
   H(+) + a 3-oxo-cis-Δ5-dodecenoyl-[acp] + NADPH <-> a 3R-hydroxy cis Δ5-dodecenoyl-[acp] + NADP(+)  (intracellular)
   Genes: MetaCyc_GH9F_1560_MONOMER

119. MNXR24131_i, EC 4.2.1.59
   a trans-Δ3-cis-Δ5-dodecenoyl-[acp] + H2O <-> a 3R-hydroxy cis Δ5-dodecenoyl-[acp]  (intracellular)

120. MNXR23878_i, EC 1.1.1.100
   H(+) + NADPH + a 3-oxo-myristoyl-[acp] <-> NADP(+) + an (3R)-3-hydroxymyristoyl-[acp]  (intracellular)
   Genes: MetaCyc_GH9F_1560_MONOMER

121. MNXR23879_i, EC 4.2.1.59
   H2O + a trans tetradec-2-enoyl-[acp] <-> an (3R)-3-hydroxymyristoyl-[acp]  (intracellular)

122. MNXR38093_i, EC 2.3.1.191
   H(+) + UDP-2,3-bis(3-hydroxytetradecanoyl)-D-glucosamine(2-) + holo-[acyl-carrier protein] <-> UDP-3-O-[(3R)-3-hydroxytetradecanoyl]-D-glucosamine(1-) + an (3R)-3-hydroxymyristoyl-[acp]  (intracellular)
   Genes: MetaCyc_GH9F_1674_MONOMER

123. MNXR38095_i, EC 2.3.1.129
   UDP-N-acetyl-alpha-D-glucosamine(2-) + an (3R)-3-hydroxymyristoyl-[acp] <-> UDP-3-O-[(3R)-3-hydroxytetradecanoyl]-N-acetyl-alpha-D-glucosamine + holo-[acyl-carrier protein]  (intracellular)
   Genes: MetaCyc_GH9F_1672_MONOMER

124. MNXR64009_i, EC 2.3.1.41
   a cis-delta17-C36:1-[acp] + a malonyl-[acp] <-> a cis-delta19-3-oxo-C38:1-[acp] + CO(2) + holo-[acyl-carrier protein]  (intracellular)
   Genes: MetaCyc_GH9F_1558_MONOMER

125. MNXR64012_i, EC 1.1.1.100
   H(+) + a cis-delta19-3-oxo-C38:1-[acp] + NADPH <-> a cis-delta19-3-hydroxyC38:1-[acp] + NADP(+)  (intracellular)
   Genes: MetaCyc_GH9F_1560_MONOMER

126. MNXR64052_i, EC 1.1.1.100
   H(+) + a cis-delta7-3-oxo-C26:1-[acp] + NADPH <-> a cis-delta7-3-hydroxyC26:1-[acp] + NADP(+)  (intracellular)
   Genes: MetaCyc_GH9F_1560_MONOMER

127. MNXR64073_i, EC 1.1.1.100
   H(+) + a cis,cis-delta9,27-3-oxo-C46:2-[acp] + NADPH <-> a cis,cis-delta9,27-3-hydroxyC46:2-[acp] + NADP(+)  (intracellular)
   Genes: MetaCyc_GH9F_1560_MONOMER

128. MNXR64065_i, EC 1.1.1.100
   H(+) + a cis,cis-delta15,27-3-oxo-C46:2-[acp] + NADPH <-> a cis,cis-delta15,27-3-hydroxyC46:2-[acp] + NADP(+)  (intracellular)
   Genes: MetaCyc_GH9F_1560_MONOMER

129. MNXR64059_i, EC 1.1.1.100
   H(+) + a cis,cis-delta19,37-3-oxo-C56:2-[acp] + NADPH <-> a cis,cis-delta19,37-3-hydroxy-C56:2-[acp] + NADP(+)  (intracellular)
   Genes: MetaCyc_GH9F_1560_MONOMER

130. MNXR64051_i, EC 1.1.1.100
   H(+) + a cis-delta15-3-oxo-C34:1-[acp] + NADPH <-> a cis-delta15-3-hydroxyC34:1-[acp] + NADP(+)  (intracellular)
   Genes: MetaCyc_GH9F_1560_MONOMER

131. MNXR64039_i, EC 1.1.1.100
   H(+) + a cis-delta13-3-oxo-C32:1-[acp] + NADPH <-> a cis-delta13-3-hydroxyC32:1-[acp] + NADP(+)  (intracellular)
   Genes: MetaCyc_GH9F_1560_MONOMER

132. MNXR23888_i, EC 1.1.1.100
   H(+) + a 3-oxo-petroslinoyl-[acp] + NADPH <-> a (R)-3-hydroxypetroselinoyl-[acp] + NADP(+)  (intracellular)
   Genes: MetaCyc_GH9F_1560_MONOMER

133. MNXR23889_i, EC 4.2.1.-
   a petrosel-2-enoyl-[acp] + H2O <-> a (R)-3-hydroxypetroselinoyl-[acp]  (intracellular)

134. MNXR19616_i, EC 1.1.1.100
   H(+) + NADPH + a 3-oxoacyl-[acp] <-> NADP(+) + a (3R)-3-hydroxyacyl-[acyl-carrier protein]  (intracellular)
   Genes: MetaCyc_GH9F_1560_MONOMER

135. MNXR19611_i, EC 4.2.1.59
   H2O + a trans-2-enoyl-[acyl-carrier protein] <-> a (3R)-3-hydroxyacyl-[acyl-carrier protein]  (intracellular)
   Genes: MetaCyc_GH9F_1673_MONOMER

136. MNXR21506_i, EC 1.1.1.100
   H(+) + a 3-oxo-glutaryl-[acp] methyl ester + NADPH <-> a 3R-hydroxyglutaryl-[acp] methyl ester + NADP(+)  (intracellular)

137. MNXR21507_i, EC 4.2.1.59
   a 3R-hydroxyglutaryl-[acp] methyl ester <-> an enoylglutaryl-[acp] methyl ester + H2O  (intracellular)

138. MNXR63284_i, EC 1.1.1.36
   H(+) + NADPH + acetoacetyl-CoA <-> (R)-3-hydroxybutanoyl-CoA(4-) + NADP(+)  (intracellular)
   Genes: MetaCyc_GH9F_1560_MONOMER

139. MNXR62989_i, EC 1.1.1.100
   H(+) + NADPH + 3-oxo-docosapentaenoyl-CoA <-> NADP(+) + 3-hydroxy-docosapentaenoyl-CoA  (intracellular)
   Genes: MetaCyc_GH9F_1560_MONOMER

140. MNXR20331_i, EC 1.3.1.10
   H(+) + a trans-2-enoyl-[acyl-carrier protein] + NADPH <-> NADP(+) + a 2,3,4-saturated fatty acyl-[acp]  (intracellular)

141. MNXR36837_i, EC 2.3.1.41
   CO(2) + a 3-oxoacyl-[acp] + holo-[acyl-carrier protein] <-> a 2,3,4-saturated fatty acyl-[acp] + a malonyl-[acp]  (intracellular)
   Genes: MetaCyc_GH9F_1562_MONOMER or MetaCyc_GH9F_1558_MONOMER

142. MNXR20330_i, EC 1.3.1.9
   H(+) + NADH(2-) + a trans-2-enoyl-[acyl-carrier protein] <-> a 2,3,4-saturated fatty acyl-[acp] + NAD(+)  (intracellular)

143. L-Histidinol:NAD+ oxidoreductase (MNXR2968_i), EC 1.1.1.23
   3 H(+) + 2 NADH(2-) + L-histidine zwitterion <-> L-histidinol(1+) + H2O + 2 NAD(+)  (intracellular)
   Genes: MetaCyc_GH9F_709_MONOMER

144. MNXR22917_i, EC 1.8.1.4
   H(+) + NADH(2-) + a [2-oxoglutarate dehydrogenase E2 protein] N6-lipoyl-L-lysine <-> a [2-oxoglutarate dehydrogenase E2 protein] N6-dihydrolipoyl-L-lysine + NAD(+)  (intracellular)
   Genes: MetaCyc_GH9F_2557_MONOMER

145. MNXR63852_i, EC 2.3.1.61
   H(+) + a [2-oxoglutarate dehydrogenase E2 protein] N6-dihydrolipoyl-L-lysine + succinyl-CoA <-> CoA + a [2-oxoglutarate dehydrogenase E2 protein] N6-S-succinyldihydrolipoyl-L-lysine  (intracellular)

146. MNXR19607_i, EC 1.2.4.2
   2 H(+) + a [2-oxoglutarate dehydrogenase E2 protein] N6-lipoyl-L-lysine + 2-oxoglutarate <-> a [2-oxoglutarate dehydrogenase E2 protein] N6-S-succinyldihydrolipoyl-L-lysine + CO(2)  (intracellular)
   Genes: MetaCyc_GH9F_1874_MONOMER

147. MNXR64020_i, EC 2.3.1.41
   a cis-delta11-3-oxo-C30:1-[acp] + CO(2) + holo-[acyl-carrier protein] <-> a cis-delta9-C28:1-[acp] + a malonyl-[acp]  (intracellular)
   Genes: MetaCyc_GH9F_1558_MONOMER

148. MNXR64045_i, EC 2.3.1.41
   a cis-delta5-C24:1-[acp] + a malonyl-[acp] <-> a cis-delta7-3-oxo-C26:1-[acp] + CO(2) + holo-[acyl-carrier protein]  (intracellular)
   Genes: MetaCyc_GH9F_1558_MONOMER

149. MNXR37885_i, EC 2.3.1.41
   CO(2) + a 3-oxo-palmitoyl-[acp] + holo-[acyl-carrier protein] <-> a myristoyl-[acp] + a malonyl-[acp]  (intracellular)
   Genes: MetaCyc_GH9F_1558_MONOMER

150. MNXR63797_i, EC 2.3.1.41
   H(+) + a myristoyl-[acp] + malonyl-CoA <-> CoA + CO(2) + a 3-oxo-palmitoyl-[acp]  (intracellular)
   Genes: MetaCyc_GH9F_358_MONOMER or MetaCyc_GH9F_364_MONOMER or MetaCyc_GH9F_456_MONOMER or MetaCyc_GH9F_1558_MONOMER

151. MNXR23882_i, EC 1.1.1.100
   H(+) + NADPH + a 3-oxo-palmitoyl-[acp] <-> an (R)-3-hydroxypalmitoyl-[acp] + NADP(+)  (intracellular)
   Genes: MetaCyc_GH9F_1560_MONOMER

152. MNXR20008_i, EC 4.2.1.59
   H2O + a trans hexadecenoyl-[acp] <-> an (R)-3-hydroxypalmitoyl-[acp]  (intracellular)

153. MNXR24381_i, EC 1.3.1.-
   a (1'-hydroxy-3',5'-dioxo-2'-(3''-oxobutanoyl)cyclohexyl)-3,5-dioxohexanethioate-[PKS-acp] + NADPH <-> a (1',5'-dihydroxy-3'-oxo-2'-(3''-oxobutanoyl)cyclohexyl)-3,5-dioxohexanethioate-[PKS-acp] + NADP(+)  (intracellular)
   Genes: MetaCyc_GH9F_125_MONOMER or MetaCyc_GH9F_1363_MONOMER or MetaCyc_GH9F_1478_MONOMER

154. MNXR3146_i, EC 1.1.1.86
   H(+) + (S)-2-hydroxy-2-ethyl-3-oxobutanoate + NADPH <-> (2R,3R)-2,3-dihydroxy-3-methylpentanoate + NADP(+)  (intracellular)
   Genes: MetaCyc_GH9F_2451_MONOMER

155. MNXR20967_i, EC 1.3.1.10
   H(+) + a trans-Δ3-cis-Δ7-tetradecenoyl-[acp] + NADPH <-> a cis-Δ7-tetradecenoyl-[acp] + NADP(+)  (intracellular)

156. MNXR37316_i, EC 2.3.1.41
   a 3-oxo-cis-Δ9-hexadecenoyl-[acp] + CO(2) + holo-[acyl-carrier protein] <-> a cis-Δ7-tetradecenoyl-[acp] + a malonyl-[acp]  (intracellular)
   Genes: MetaCyc_GH9F_358_MONOMER or MetaCyc_GH9F_364_MONOMER or MetaCyc_GH9F_456_MONOMER